# Cardiolipin Biosynthesis CL(13:0/a-15:0/17:0/19:0) (SMP0270858)

Organism: Mus musculus
Category: Metabolite Pathway / Metabolic

## Description
Cardiolipin (CL) is an important component of the inner mitochondrial membrane where it constitutes about 20% of the total lipid composition. It is essential for the optimal function of numerous enzymes that are involved in mitochondrial energy metabolism (Wikipedia). Cardiolipin biosynthesis occurs mainly in the mitochondria, but there also exists an alternative synthesis route for CDP-diacylglycerol that takes place in the endoplasmic reticulum. This second route may supplement this pathway. All membrane-localized enzymes are coloured dark green in the image. First, dihydroxyacetone phosphate (or glycerone phosphate) from glycolysis is used by the cytosolic enzyme glycerol-3-phosphate dehydrogenase [NAD(+)] to synthesize sn-glycerol 3-phosphate. Second, the mitochondrial outer membrane enzyme glycerol-3-phosphate acyltransferase esterifies an acyl-group to the sn-1 position of sn-glycerol 3-phosphate to form 1-acyl-sn-glycerol 3-phosphate (lysophosphatidic acid or LPA). Third, the enzyme 1-acyl-sn-glycerol-3-phosphate acyltransferase converts LPA into phosphatidic acid (PA or 1,2-diacyl-sn-glycerol 3-phosphate) by esterifying an acyl-group to the sn-2 position of the glycerol backbone. PA is then transferred to the inner mitochondrial membrane to continue cardiolipin synthesis. Fourth, magnesium-dependent phosphatidate cytidylyltransferase catalyzes the conversion of PA into CDP-diacylglycerol. Fifth, CDP-diacylglycerol--glycerol-3-phosphate 3-phosphatidyltransferase synthesizes phosphatidylglycerophosphate (PGP). Sixth, phosphatidylglycerophosphatase and protein-tyrosine phosphatase dephosphorylates PGP to form phosphatidylglycerol (PG). Last, cardiolipin synthase catalyzes the synthesis of cardiolipin by transferring a phosphatidyl group from a second CDP-diacylglycerol to PG. It requires a divalent metal cation cofactor.

## References
PMID 3027100, PMID 3755721, PMID 3015943, PMID 1721057, PMID 16682971, PMID 16141072